A KEGG organism pathway
Organism: Burkholderia sp. JP2-270 (Prokaryotes > Bacteria > Betaproteobacteria > Burkholderia)
The steps and any description are KEGG's general ones. This genome's genes are matched to them by orthology.

Reactions:
  Homogentisate => 4-Maleylacetoacetate. Homogentisate + Oxygen <=> 4-Maleylacetoacetate (R02519, EC 1.13.11.5). Catalysed by homogentisate 1,2-dioxygenase: DM992_17500.
  4-Maleylacetoacetate <=> 4-Fumarylacetoacetate (R03181, EC 5.2.1.2). Catalysed by maleylacetoacetate isomerase: maiA (DM992_05830).
  4-Fumarylacetoacetate => Fumarate + Acetoacetate. Acetoacetate + Fumarate <=> 4-Fumarylacetoacetate + H2O (R01364, EC 3.7.1.2). Catalysed by fumarylacetoacetase: fahA (DM992_17495); fumarylacetoacetate (FAA) hydrolase: DM992_05280.
  Acrylic acid => Propenoyl-CoA. Acetyl-CoA + Acrylic acid <=> Acetate + Propenoyl-CoA (R05509, EC 2.8.3.12). Catalysed by glutaconate CoA-transferase, subunit B: DM992_32515.
  Acrylamide => Acrylic acid. Acrylic acid + Ammonia <=> Acrylamide + H2O (R05551, EC 3.5.1.4). Catalysed by amidase: DM992_05435, DM992_20720, DM992_28260, DM992_28740, DM992_31285, DM992_02900.
  3-Vinylcatechol => 2-Hydroxy-6-oxoocta-2,4,7-trienoate. 3-Vinylcatechol + Oxygen <=> 2-Hydroxy-6-oxoocta-2,4,7-trienoate (R05404, EC 1.13.11.2). Catalysed by catechol 2,3-dioxygenase: DM992_34335.
  Phenylacetaldehyde => Phenylacetic acid. Phenylacetaldehyde + NAD+ + H2O <=> Phenylacetic acid + NADH + H+ (R02536, EC 1.2.1.39). Catalysed by phenylacetaldehyde dehydrogenase: DM992_21365, DM992_22955, DM992_27835, DM992_35380, DM992_34280.
  2-Phenylacetamide => Phenylacetic acid. 2-Phenylacetamide + H2O <=> Phenylacetic acid + Ammonia (R02540, EC 3.5.1.4). Catalysed by amidase: DM992_05435, DM992_20720, DM992_28260, DM992_28740, DM992_31285, DM992_02900.
  Phenylacetonitrile => Phenylacetic acid. Phenylacetonitrile + 2 H2O <=> Phenylacetic acid + Ammonia (R07855, EC 3.5.5.1). Catalysed by nitrilase: DM992_18215, DM992_36660, DM992_02770, DM992_39535.

This pathway is Styrene degradation - Burkholderia sp. JP2-270.
KEGG pathway burk00643
Class: Metabolism > Xenobiotics biodegradation and metabolism
